Methionine and cysteine metabolism in Streptococcus mutans TCI 96
Subsystem of AGORA2 Streptococcus mutans TCI 96, a genome-scale metabolic model of Streptococcus mutans TCI 96, version 2.01. It holds 25 reactions and 26 genes.

1. homoserine O-trans-acetylase (HSERTA), EC 2.3.1.31
   Acetyl-CoA + L-homoserine <=> O-Acetyl-L-homoserine + CoA  (cytosol)
   Genes: K5M_RS0102810

2. O-acetylhomoserine (thiol)-lyase (AHSERL2), EC 2.5.1.49
   O-Acetyl-L-homoserine + Hydrogen sulfide => Acetate + H+ + L-homocysteine  (cytosol)
   Genes: K5M_RS0105050

3. O-Acetyl-L-homoserine acetate-lyase (AHSERL3), EC 2.5.1.49
   O-Acetyl-L-homoserine + Reduced thioredoxin + thiosulfate(2-) <=> Acetate + H+ + L-homocysteine + Sulfite + Oxidized thioredoxin  (cytosol)
   Genes: K5M_RS0105050

4. cysteine synthase (Thiosulfate) (CYSS3r), EC 2.5.1.47
   O-Acetyl-L-serine + Reduced thioredoxin + thiosulfate(2-) <=> Acetate + L-cysteine + H+ + Sulfite + Oxidized thioredoxin  (cytosol)
   Genes: K5M_RS0102035

5. Cysteine Desulfhydrase (CYSDS), EC 4.4.1.1
   L-cysteine + H2O => Hydrogen sulfide + Ammonium + Pyruvate  (cytosol)
   Genes: K5M_RS0106195 or WP_032497792.1

6. cysteine synthase (CYSS), EC 2.5.1.47
   O-Acetyl-L-serine + Hydrogen sulfide => Acetate + L-cysteine + H+  (cytosol)
   Genes: K5M_RS0102035

7. O-Acetyl-L-homoserine succinate-lyase (adding cysteine) (METB1), EC 2.5.1.48
   O-Acetyl-L-homoserine + L-cysteine => Acetate + L-cystathionine + H+  (cytosol)
   Genes: I6L88_RS01385 [WP_002268067.1] or K5M_RS0107085

8. cystathionine b-lyase (CYSTL), EC 4.4.1.8
   L-cystathionine + H2O => L-homocysteine + Ammonium + Pyruvate  (cytosol)
   Genes: K5M_RS0106195 or WP_032497792.1

9. Adenosylhomocysteinase (AHC), EC 3.3.1.1
   S-Adenosyl-L-homocysteine + H2O <=> Adenosine + L-homocysteine  (cytosol)
   Genes: I6L88_RS00675 [WP_002263473.1]

10. homocysteine S-methyltransferase (HCYSMT), EC 2.1.1.10
   S-Adenosyl-L-methionine + L-homocysteine => S-Adenosyl-L-homocysteine + H+ + L-methionine  (cytosol)
   Genes: K5M_RS0104065 or WP_019323602.1

11. Methyltransferase (5MTHCYST), EC 2.1.1.-
   5 Methyltetrahydropteroyltri L glutamate + S-Adenosyl-L-homocysteine + H+ <=> S-Adenosyl-L-methionine + Tetrahydropteroyltri L glutamate  (cytosol)
   Genes: WP_019323710.1 or WP_002262021.1 or K5M_RS0103735 or K5M_RS0106255

12. S-adenosyl-L-methionine:S-adenosyl-L-methionine 3-amino-3-carboxypropyltransferase (AMTH3A3CPT)
   3 S-Adenosyl-L-methionine <=> 3 5-Methylthioadenosine + 4 H+ + Nicotianamine  (cytosol)
   Genes: K5M_RS0102035

13. S-adenosylhomocysteine nucleosidase reversible (AHCYSNS_r), EC 3.2.2.9
   S-Adenosyl-L-homocysteine + H2O <=> Adenine + S-Ribosyl-L-homocysteine  (cytosol)
   Genes: K5M_RS0106880 and K5M_RS0106880

14. S-ribosylhomocysteine cleavage enzyme (RHCCE), EC 4.4.1.21
   S-Ribosyl-L-homocysteine => 4,5-dihydroxy-2,3-pentanedione + L-homocysteine  (cytosol)
   Genes: K5M_RS0101940 or WP_002264383.1

15. Homocysteine Methyltransferase (HCYSMT2), EC 2.1.1.10
   L-homocysteine + S-Methyl-L-methionine => H+ + 2 L-methionine  (cytosol)
   Genes: WP_019323602.1 or K5M_RS0104065

16. Methionine Adenosyltransferase (METAT), EC 2.5.1.6
   ATP + H2O + L-methionine => S-Adenosyl-L-methionine + phosphate + Diphosphate  (cytosol)
   Genes: K5M_RS0106630

17. L-methionine-S-oxide reductase, reversible (METSOXR1r), EC 1.8.4.13, 1.8.4.14
   L-Methionine Sulfoxide + Reduced thioredoxin <=> H2O + L-methionine + Oxidized thioredoxin  (cytosol)
   Genes: K5M_RS0106835

18. 5 methyltetrahydropteroyltriglutamate homocysteine S methyltransferase (MTHPTGHM), EC 2.1.1.14
   5 Methyltetrahydropteroyltri L glutamate + L-homocysteine => L-methionine + Tetrahydropteroyltri L glutamate  (cytosol)
   Genes: K5M_RS0106255 or WP_002262021.1 or K5M_RS0103735 or WP_019323710.1

19. 3-sulfolactate bisulfite-lyase (SLBSL)
   3-Sulfolactate <=> H+ + Pyruvate + Sulfite  (cytosol)
   Genes: WP_002262786.1 or K5M_RS0106745

20. O-succinylhomoserine lyase reversible (SHSL1r), EC 4.2.99.9
   L-cysteine + O-Succinyl-L-homoserine <=> L-cystathionine + H+ + Succinate  (cytosol)
   Genes: I6L88_RS01385 [WP_002268067.1] or K5M_RS0107085

21. O-succinylhomoserine lyase (H2S), irreversible (SHSL2), EC 4.2.99.9
   Hydrogen sulfide + O-Succinyl-L-homoserine => H+ + L-homocysteine + Succinate  (cytosol)
   Genes: K5M_RS0105050

22. homoserine O-succinyltransferase (HSST), EC 2.3.1.46
   L-homoserine + Succinyl-CoA => CoA + O-Succinyl-L-homoserine  (cytosol)
   Genes: WP_019323698.1 or K5M_RS0106150

23. O-succinylhomoserine lyase (elimination) (SHSL4)
   H2O + O-Succinyl-L-homoserine => 2-Oxobutanoate + H+ + Ammonium + Succinate  (cytosol)
   Genes: I6L88_RS01385 [WP_002268067.1] or K5M_RS0107085

24. 3-Mercaptolactate:NAD+ Oxidoreductase (MCLOR), EC 1.1.1.27
   3-Mercaptolactate + NAD+ <=> H+ + 3-mercaptopyruvate + NADH  (cytosol)
   Genes: I6L88_RS03870 [WP_002262228.1] or K5M_RS0104805

25. Serine acetyltransferase (EC 2.3.1.30) (SERATi)
   Acetyl-CoA + L-serine => O-Acetyl-L-serine + CoA  (cytosol)
   Genes: K5M_RS0100625